One subsystem of AGORA2 Escherichia coli O157 H7 str EC4191, a genome-scale metabolic model of Escherichia coli O157 H7 str EC4191, version 2.01: 17 reactions and 9 genes.

1. 8-amino-7-oxononanoate synthase, EC 2.3.1.47
   L-alanine + proton + Pimeloyl-CoA <-> 8-Amino-7-oxononanoate + Carbon dioxide + Coenzyme A  (cytosol)

2. adenosylmethionine-8-amino-7-oxononanoate transaminase, EC 2.6.1.62
   8-Amino-7-oxononanoate + S-Adenosyl-L-methionine <-> S-Adenosyl-4-methylthio-2-oxobutanoate + 7,8-Diaminononanoate  (cytosol)
   Genes: 702434.4.1998.peg

3. dethiobiotin synthase, EC 6.3.3.3
   ATP + Carbon dioxide + 7,8-Diaminononanoate -> ADP + Dethiobiotin + 3 proton + hydrogenphosphate  (cytosol)
   Genes: 702434.4.1994.peg or 702434.4.4281.peg

4. Biotin synthase, EC 2.8.1.6
   S-Adenosyl-L-methionine + Dethiobiotin + Sulfur -> Biotin + 5-Deoxyadenosine + proton + L-methionine  (cytosol)
   Genes: 702434.4.1997.peg

5. Biotin sulfoxide reductase, EC 1.-.-.-
   d-biotin d-sulfoxide + proton + Nicotinamide adenine dinucleotide - reduced -> Biotin + Water + Nicotinamide adenine dinucleotide  (cytosol)
   Genes: EC4191_RS0110395

6. Biotin sulfoxide reductase, EC 1.-.-.-
   d-biotin d-sulfoxide + proton + Nicotinamide adenine dinucleotide phosphate - reduced -> Biotin + Water + Nicotinamide adenine dinucleotide phosphate  (cytosol)
   Genes: EC4191_RS0110395

7. biotin-carboxyl-carrier-protein:carbon-dioxide ligase (ADP-forming)
   Holocarboxylase (biotin covalent bound to Lys residue of apoC) + ATP + Bicarbonate -> ADP + Carboxybiotin-carboxyl-carrier protein + proton + hydrogenphosphate  (cytosol)
   Genes: EC4191_RS0105195 and unknown gene and EC4191_RS0123885 and EC4191_RS0105190

8. Malonyl-CoA methyltransferase BioC, EC 2.1.1.197
   S-Adenosyl-L-methionine + Malonyl-CoA -> S-Adenosyl-L-homocysteine + Malonyl-CoA methyl ester  (cytosol)

9. Malonyl-CoA condensation catalyzed by FabH
   proton + Malonyl-[acyl-carrier protein] + Malonyl-CoA methyl ester -> 3-ketoglutaryl-ACP methyl ester + Carbon dioxide + Coenzyme A  (cytosol)

10. 3-ketoacyl-ACP-reductase (FabG)
   3-ketoglutaryl-ACP methyl ester + proton + Nicotinamide adenine dinucleotide phosphate - reduced -> 3-hydroxyglutaryl-ACP methyl ester + Nicotinamide adenine dinucleotide phosphate  (cytosol)

11. 3-hydroxyacyl-ACP-dehydratase (FabZ)
   3-hydroxyglutaryl-ACP methyl ester -> Enoylglutaryl-ACP methyl ester + Water  (cytosol)

12. Enoyl-ACP-reductase (FabI)
   Enoylglutaryl-ACP methyl ester + proton + Nicotinamide adenine dinucleotide phosphate - reduced -> Glutaryl-ACP methyl ester + Nicotinamide adenine dinucleotide phosphate  (cytosol)

13. Glutaryl-ACP condensation catalyzed by FabB or FabF
   Glutaryl-ACP methyl ester + proton + Malonyl-[acyl-carrier protein] -> 3-ketopimeloyl-ACP methyl ester + acyl carrier protein + Carbon dioxide  (cytosol)

14. 3-ketoacyl-ACP-reductase (FabG)
   3-ketopimeloyl-ACP methyl ester + proton + Nicotinamide adenine dinucleotide phosphate - reduced -> 3-hydroxypimeloyl-ACP methyl ester + Nicotinamide adenine dinucleotide phosphate  (cytosol)

15. 3-hydroxyacyl-ACP-dehydratase (FabZ)
   3-hydroxypimeloyl-ACP methyl ester -> Enoylpimeloyl-ACP methyl ester + Water  (cytosol)

16. Enoyl-ACP-reductase (FabI)
   Enoylpimeloyl-ACP methyl ester + proton + Nicotinamide adenine dinucleotide phosphate - reduced -> Nicotinamide adenine dinucleotide phosphate + Pimeloyl-ACP methyl ester  (cytosol)

17. Cleavage of ester from pimeloyl-ACP methyl ester (BioH), EC 3.1.1.85
   Water + Pimeloyl-ACP methyl ester -> proton + methanol + Pimeloyl-ACP  (cytosol)
   Genes: 702434.4.4998_4.peg

Subsystem: Biotin metabolism